One subsystem of bin29.mdl (vicru93/Community-scale-metabolic-modelling-in-AD), a genome-scale metabolic model of an organism or community that the file does not name: 3 reactions and 4 genes.
The model file names no subsystems; reactions are grouped by the subsystem or pathway that their identifiers have in BiGG, VMH, KEGG or MetaCyc, so a group may be only a fragment of its pathway.

reaction | equation | compartment | EC | gene rule | PMID
2-Amino-4-hydroxy-6-(erythro-1,2,3-trihydroxypropyl) dihydropteridine triphosphate phosphohydrolase (alkaline optimum) | 3 H2O + 7,8-Dihydroneopterin 3'-triphosphate => 3 Phosphate + 3 H+ + Dihydroneopterin | cytosol | 3.1.3.1 | bin29_SPAdes_re-assembly_contigs.fa_assembly.RAST.CDS.2124_mRNA and bin29_SPAdes_re-assembly_contigs.fa_assembly.RAST.CDS.2124 | -
7,8-dihydropteroate:L-glutamate ligase (ADP-forming) | ATP + L-Glutamate + Dihydropteroate => ADP + Phosphate + H+ + Dihydrofolate | cytosol | 6.3.2.12, 6.3.2.17 | bin29_SPAdes_re-assembly_contigs.fa_assembly.RAST.CDS.1163 and bin29_SPAdes_re-assembly_contigs.fa_assembly.RAST.CDS.1045 | -
Tetrahydrofolate:L-glutamate gamma-ligase (ADP-forming) | ATP + L-Glutamate + Tetrahydrofolate => ADP + Phosphate + H+ + THF-L-glutamate | cytosol | 6.3.2.17 | bin29_SPAdes_re-assembly_contigs.fa_assembly.RAST.CDS.1163 and bin29_SPAdes_re-assembly_contigs.fa_assembly.RAST.CDS.1045 | -

Genes: bin29_SPAdes_re-assembly_contigs.fa_assembly.RAST.CDS.2124_mRNA, bin29_SPAdes_re-assembly_contigs.fa_assembly.RAST.CDS.2124, bin29_SPAdes_re-assembly_contigs.fa_assembly.RAST.CDS.1163, bin29_SPAdes_re-assembly_contigs.fa_assembly.RAST.CDS.1045

Subsystem: Folate biosynthesis